One subsystem of BiGGr 511693_15, a genome-scale metabolic model of Escherichia coli BL21 (genome 511693.15): 39 reactions and 11 genes.
The model file names no subsystems; reactions are grouped by the subsystem or pathway that their identifiers have in BiGG, VMH, KEGG or MetaCyc, so a group may be only a fragment of its pathway.

1. Glycerophosphodiester phosphodiesterase (Glycerophosphocholine), EC 3.1.4.2, 3.1.4.46
   choline alfoscerate + H2O → choline + sn-glycerol 3-phosphate(2-) + hydron  (cytosol)
   Genes: HBIDNICO_03295

2. CDP-diacylglycerol synthetase (n-C16:0), EC 2.7.7.41
   CTP(4-) + hydron + 1,2-dihexadecanoyl-sn-glycerol-3-phosphate(2-) → CDP-dipalmitoyl-sn-glycerol(2-) + diphosphate(3-)  (cytosol)
   Genes: HBIDNICO_00172

3. CDP-Diacylglycerol pyrophostatase (n-C16:0), EC 3.6.1.26
   CDP-dipalmitoyl-sn-glycerol(2-) + H2O → cytidine 5'-monophosphate(2-) + 2 hydron + 1,2-dihexadecanoyl-sn-glycerol-3-phosphate(2-)  (cytosol)
   Genes: HBIDNICO_03816

4. aldose reductase (acetol)
   hydroxyacetone + hydron + NADH(2-) → (R)-propane-1,2-diol + NAD(1-)  (cytosol)
   Genes: HBIDNICO_03844

5. Phosphatidate phosphatase (n-C16:0), EC 3.1.3.4
   H2O + 1,2-dihexadecanoyl-sn-glycerol-3-phosphate(2-) → 1,2-dipalmitoyl-sn-glycerol + phosphate  (cytosol)
   Genes: HBIDNICO_01250

6. diacylglycerol kinase (n-C16:0), EC 2.7.1.107
   1,2-dipalmitoyl-sn-glycerol + ATP(4-) → ADP(3-) + hydron + 1,2-dihexadecanoyl-sn-glycerol-3-phosphate(2-)  (cytosol)
   Genes: HBIDNICO_03944

7. Glycerophosphodiester phosphodiesterase (Glycerophosphoinositol), EC 3.1.4.44
   1-(sn-glycero-3-O-phosphonato)-1D-myo-inositol + H2O → sn-glycerol 3-phosphate(2-) + hydron + myo-inositol  (cytosol)
   Genes: HBIDNICO_03295

8. Glycerophosphodiester phosphodiesterase (Glycerophosphocholine), EC 3.1.4.2, 3.1.4.46
   choline alfoscerate + H2O → choline + sn-glycerol 3-phosphate(2-) + hydron  (periplasm)
   Genes: HBIDNICO_02129

9. Glycerophosphodiester phosphodiesterase (Glycerophosphoinositol), EC 3.1.4.44
   1-(sn-glycero-3-O-phosphonato)-1D-myo-inositol + H2O → sn-glycerol 3-phosphate(2-) + hydron + myo-inositol  (periplasm)
   Genes: HBIDNICO_02129

10. Glycerophosphodiester phosphodiesterase (Glycerophosphoserine), EC 3.1.4.46
   sn-glycero-3-phosphoserine(1-) + H2O → sn-glycerol 3-phosphate(2-) + hydron + L-serine  (periplasm)
   Genes: HBIDNICO_02129

11. Glycerophosphodiester phosphodiesterase (Glycerophosphoglycerol), EC 3.1.4.46
   sn-glycero-3-phosphoglycerol(1-) + H2O → sn-glycerol 3-phosphate(2-) + glycerol + hydron  (cytosol)
   Genes: HBIDNICO_03295

12. Lysophospholipase L2 (2-acylglycerophosphoethanolamine, n-C14:0)
   PE(0:0/14:0) + H2O → glycerophosphatidylethanolamine + hydron + tetradecanoate  (cytosol)
   Genes: HBIDNICO_03706

13. Glycerophosphodiester phosphodiesterase (Glycerophosphoethanolamine), EC 3.1.4.2, 3.1.4.46
   glycerophosphatidylethanolamine + H2O → ethanolaminium(1+) + sn-glycerol 3-phosphate(2-) + hydron  (cytosol)
   Genes: HBIDNICO_03295

14. Phospholipase A1 (phosphatidylethanolamine, n-C16:0) (periplasm), EC 3.1.1.32
   H2O + 1,2-dihexadecanoyl-sn-glycero-3-phosphoethanolamine zwitterion → 2-hexadecanoyl-sn-glycero-3-phosphoethanolamine zwitterion + hydron + hexadecanoate  (periplasm)
   Genes: HBIDNICO_03702

15. Lysophospholipase L2 (2-acylglycerophosphoethanolamine, n-C18:0), EC 3.1.1.5
   2-octadecanoyl-sn-glycero-3-phosphoethanolamine + H2O → glycerophosphatidylethanolamine + hydron + octadecanoate  (cytosol)
   Genes: HBIDNICO_03706

16. 2-acyl-glycerophospho-ethanolamine acyltransferase (n-C18:0), EC 2.3.1.40
   2-octadecanoyl-sn-glycero-3-phosphoethanolamine + ATP(4-) + octadecanoate → adenosine 5'-monophosphate(2-) + 1,2-distearoylphosphatidylethanolamine zwitterion + diphosphate(3-)  (cytosol)
   Genes: HBIDNICO_02677

17. Phospholipase A1 (phosphatidylethanolamine, n-C18:0) (periplasm), EC 3.1.1.32
   H2O + 1,2-distearoylphosphatidylethanolamine zwitterion → 2-octadecanoyl-sn-glycero-3-phosphoethanolamine + hydron + octadecanoate  (periplasm)
   Genes: HBIDNICO_03702

18. Phosphatidate phosphatase (periplasmic, n-C14:0)
   H2O + 1,2-dimyrsitoylphosphatidate(2-) → 1,2 ditetradecanoylglycerol + phosphate  (periplasm)
   Genes: HBIDNICO_01250

19. Phosphatidate phosphatase (periplasmic, n-C16:0), EC 3.1.3.4
   H2O + 1,2-dihexadecanoyl-sn-glycerol-3-phosphate(2-) → 1,2-dipalmitoyl-sn-glycerol + phosphate  (periplasm)
   Genes: HBIDNICO_01250

20. Glycerophosphodiester phosphodiesterase (Glycerophosphoserine), EC 3.1.4.46
   sn-glycero-3-phosphoserine(1-) + H2O → sn-glycerol 3-phosphate(2-) + hydron + L-serine  (cytosol)
   Genes: HBIDNICO_03295

21. Lysophospholipase L1 (2-acylglycerophosphoglycerol, n-C18:0) (periplasm)
   1-octadecanoyl-sn-glycero-3-phospho-(1'-sn-glycerol)(1-) + H2O → sn-glycero-3-phosphoglycerol(1-) + hydron + octadecanoate  (periplasm)
   Genes: HBIDNICO_00454

22. Glycerophosphodiester phosphodiesterase (Glycerophosphoglycerol), EC 3.1.4.46
   sn-glycero-3-phosphoglycerol(1-) + H2O → sn-glycerol 3-phosphate(2-) + glycerol + hydron  (periplasm)
   Genes: HBIDNICO_02129

23. Lysophospholipase L1 (2-acylglycerophosphoglycerol, n-C16:0) (periplasm)
   1-hexadecanoyl-sn-glycero-3-phospho-(1'-sn-glycerol)(1-) + H2O → sn-glycero-3-phosphoglycerol(1-) + hydron + hexadecanoate  (periplasm)
   Genes: HBIDNICO_00454

24. Phospholipase A2 (phosphatidylethanolamine, n-C16:0) (periplasm)
   H2O + 1,2-dihexadecanoyl-sn-glycero-3-phosphoethanolamine zwitterion → 1-hexadecanoyl-sn-glycero-3-phosphoethanolamine zwitterion + hydron + hexadecanoate  (periplasm)
   Genes: HBIDNICO_03702

25. Lysophospholipase L1 (2-acylglycerophosphoethanolamine, n-C16:0) (periplasm)
   1-hexadecanoyl-sn-glycero-3-phosphoethanolamine zwitterion + H2O → glycerophosphatidylethanolamine + hydron + hexadecanoate  (periplasm)
   Genes: HBIDNICO_00454

26. Glycerophosphodiester phosphodiesterase (Glycerophosphoethanolamine), EC 3.1.4.2, 3.1.4.46
   glycerophosphatidylethanolamine + H2O → ethanolaminium(1+) + sn-glycerol 3-phosphate(2-) + hydron  (periplasm)
   Genes: HBIDNICO_02129

27. Lysophospholipase L1 (2-acylglycerophosphotidate, n-C18:0) (periplasm), EC 3.1.1.5
   1-stearoyl-sn-glycero-3-phosphate(2-) + H2O → sn-glycerol 3-phosphate(2-) + hydron + octadecanoate  (periplasm)
   Genes: HBIDNICO_00454

28. Lysophospholipase L1 (2-acylglycerophosphoethanolamine, n-C14:0) (periplasm)
   1-myristoyl-sn-glycero-3-phosphoethanolamine zwitterion + H2O → glycerophosphatidylethanolamine + hydron + tetradecanoate  (periplasm)
   Genes: HBIDNICO_00454

29. Lysophospholipase L1 (2-acylglycerophosphoglycerol, n-C14:0) (periplasm)
   1-tetradecanoyl-sn-glycero-3-phospho-(1'-sn-glycerol)(1-) + H2O → sn-glycero-3-phosphoglycerol(1-) + hydron + tetradecanoate  (periplasm)
   Genes: HBIDNICO_00454

30. Lysophospholipase L2 (2-acylglycerophosphoethanolamine, n-C16:0), EC 3.1.1.5
   2-hexadecanoyl-sn-glycero-3-phosphoethanolamine zwitterion + H2O → glycerophosphatidylethanolamine + hydron + hexadecanoate  (cytosol)
   Genes: HBIDNICO_03706

31. 2-acyl-glycerophospho-ethanolamine acyltransferase (n-C16:0), EC 2.3.1.40
   2-hexadecanoyl-sn-glycero-3-phosphoethanolamine zwitterion + ATP(4-) + hexadecanoate → adenosine 5'-monophosphate(2-) + 1,2-dihexadecanoyl-sn-glycero-3-phosphoethanolamine zwitterion + diphosphate(3-)  (cytosol)
   Genes: HBIDNICO_02677

32. Phospholipase A2 (phosphatidate, n-C16:0) (periplasm), EC 3.1.1.4
   H2O + 1,2-dihexadecanoyl-sn-glycerol-3-phosphate(2-) → 1-palmitoyl-sn-glycerol 3-phosphate(2-) + hydron + hexadecanoate  (periplasm)
   Genes: HBIDNICO_03702

33. Lysophospholipase L1 (2-acylglycerophosphotidate, n-C16:0) (periplasm), EC 3.1.1.5
   1-palmitoyl-sn-glycerol 3-phosphate(2-) + H2O → sn-glycerol 3-phosphate(2-) + hydron + hexadecanoate  (periplasm)
   Genes: HBIDNICO_00454

34. Lysophospholipase L1 (2-acylglycerophosphotidate, n-C12:0) (periplasm), EC 3.1.1.5
   1-lauroyl-sn-glycerol 3-phosphate(2-) + H2O → dodecanoate + sn-glycerol 3-phosphate(2-) + hydron  (periplasm)
   Genes: HBIDNICO_00454

35. Lysophospholipase L1 (2-acylglycerophosphoethanolamine, n-C12:0) (periplasm)
   PE(12:0/0:0) + H2O → dodecanoate + glycerophosphatidylethanolamine + hydron  (periplasm)
   Genes: HBIDNICO_00454

36. Phospholipase A2 (phosphatidylethanolamine, n-C18:0) (periplasm)
   H2O + 1,2-distearoylphosphatidylethanolamine zwitterion → 1-stearoyl-sn-glycero-3-phosphoethanolamine + hydron + octadecanoate  (periplasm)
   Genes: HBIDNICO_03702

37. Lysophospholipase L1 (2-acylglycerophosphoethanolamine, n-C18:0) (periplasm)
   1-stearoyl-sn-glycero-3-phosphoethanolamine + H2O → glycerophosphatidylethanolamine + hydron + octadecanoate  (periplasm)
   Genes: HBIDNICO_00454

38. diacylglycerol kinase (n-C14:0)
   1,2 ditetradecanoylglycerol + ATP(4-) → ADP(3-) + hydron + 1,2-dimyrsitoylphosphatidate(2-)  (cytosol)
   Genes: HBIDNICO_03944

39. Phosphatidate phosphatase (n-C14:0)
   H2O + 1,2-dimyrsitoylphosphatidate(2-) → 1,2 ditetradecanoylglycerol + phosphate  (cytosol)
   Genes: HBIDNICO_01250

Genes: HBIDNICO_03295, HBIDNICO_02129, HBIDNICO_03706, HBIDNICO_03702, HBIDNICO_02677, HBIDNICO_00172, HBIDNICO_01250, HBIDNICO_03816, HBIDNICO_03844, HBIDNICO_00454, HBIDNICO_03944

Subsystem: Glycerophospholipid metabolism